Reactions with no subsystem in Lactobacillus curvatus ERR2221163
Subsystem of AGORA2 Lactobacillus curvatus ERR2221163, a genome-scale metabolic model of Lactobacillus curvatus ERR2221163, version 2.01. It holds 1 reaction.

1. bio1
   0.0030965 10-Formyltetrahydrofolate + 0.0030965 2-Demethylmenaquinone 8 + 0.0030965 5-Methyltetrahydrofolate + 0.0030965 acyl carrier protein + 0.025011 Peptidoglycan polymer (n subunits) + 0.0030965 Adenosylcobalamin + 0.42793 L-alanine + 0.0030965 S-Adenosyl-L-methionine + 0.2467 L-arginine + 0.20083 L-asparagine + 0.20083 L-aspartate + 40.1102 ATP + 0.0030965 calcium(2+) + 0.0030965 Chloride + 0.010648 cardiolipin (tetraoctadecanoyl, n-C18:0) + 0.010648 cardiolipin (14-methyl-hexadecanoyl, anteiso-C17) + 0.010648 cardiolipin (15-methyl-hexadecanoyl, iso-C17) + 0.0030965 CoA + 0.0030965 Co2+ + 0.084104 CTP + 0.0030965 Cu2+ + 0.076147 L-cysteine + 0.018623 dATP + 0.013421 dCTP + 0.013421 dGTP + DNA replication + 0.018623 dTTP + 0.0030965 FAD + 0.0030965 Fe2+ + 0.0030965 Fe3+ + 0.21909 L-glutamine + 0.21909 L-glutamate + 0.50987 Glycine + 0.001806 glycerol teichoic acid (n=45), linked, unsubstituted + 0.001806 glycerol teichoic acid (n=45), linked, D-ala substituted + 0.001806 glycerol teichoic acid (n=45), linked, glucose substituted + 0.0030965 Reduced glutathione + 0.13541 GTP + 35.5403 H2O + 0.079264 L-histidine + 0.2418 L-isoleucine + 0.0030965 potassium + 0.37539 L-leucine + 0.28544 L-lysine + 0.1278 L-methionine + 0.0030965 magnesium + 0.0030965 Mn2+ + 0.0030965 Menaquinone 8 + 0.0030965 NAD+ + 0.0030965 NADP+ + 0.010648 phosphatidylethanolamine (dioctadecanoyl, n-C18:0) + 0.010648 Phosphatidylethanolamine (14-methyl-hexadecanoyl, anteiso-C17) + 0.010648 Phosphatidylethanolamine (15-methyl-hexadecanoyl, iso-C17) + 0.010648 Phosphatidylglycerol (dioctadecanoyl, n-C18:0) + 0.010648 Phosphatidylglycerol (14-methyl-hexadecanoyl, anteiso-C17) + 0.010648 Phosphatidylglycerol (15-methyl-hexadecanoyl, iso-C17) + 0.15452 L-phenylalanine + 0.0030965 Protoheme + 0.18435 L-proline + Protein biosynthesis + 0.0030965 Putrescine + 0.0030965 Pyridoxal 5-phosphate + 0.0030965 Ubiquinone-8 + 0.0030965 Riboflavin + RNA transcription + 0.17946 L-serine + 0.0030965 Siroheme + 0.0030965 sulfate + 0.0030965 Spermidine + 0.001885 minor teichoic acid (acetylgalactosamine glucose phosphate, n=30) + 0.0030965 5,6,7,8-Tetrahydrofolate + 0.0030965 Thiamine diphosphate + 0.21107 L-threonine + 0.047202 L-tryptophan + 0.12068 L-tyrosine + 0.025011 Undecaprenyl diphosphate + 0.090832 UTP + 0.35223 L-valine + 0.0030965 Zinc -> 0.025011 Peptidoglycan polymer (n-1 subunits) + 40 ADP + 0.0030965 apoprotein + Produced biomass + 0.0030965 Cobinamide + 0.0030965 5,6-Dimethylbenzimidazole + 40 H+ + 39.9969 phosphate + 0.48461 Diphosphate  (cytoplasm)